One subsystem of Lactobacillus brevis strain CRL 2013 (Tjmoutinho/Lactobacillus), a genome-scale metabolic model of Levilactobacillus brevis: 6 reactions and 6 genes.
The model file names no subsystems; reactions are grouped by the subsystem or pathway that their identifiers have in BiGG, VMH, KEGG or MetaCyc, so a group may be only a fragment of its pathway.

1. acetyl-CoA:L-serine O-acetyltransferase, EC 2.3.1.30
   Acetyl-CoA + L-Serine => CoA + O-Acetyl-L-serine  (cytosol)
   Genes: 1580__SBML_DOTtSBML_DOT__peg_._270

2. Methylthioadenosine methylthioribohydrolase, EC 3.2.2.16, 3.2.2.9
   H2O + 5-Methylthioadenosine <=> Adenine + 5-Methylthio-D-ribose  (cytosol)
   Genes: 1580__SBML_DOTtSBML_DOT__peg_._1915 and 1580__SBML_DOTtSBML_DOT__peg_._1915

3. S-Adenosyl-L-homocysteine homocysteinylribohydrolase, EC 3.2.2.9
   H2O + S-Adenosyl-homocysteine <=> Adenine + S-Ribosylhomocysteine  (cytosol)
   Genes: 1580__SBML_DOTtSBML_DOT__peg_._1915 and 1580__SBML_DOTtSBML_DOT__peg_._1915

4. ATP:L-methionine S-adenosyltransferase, EC 2.5.1.6
   H2O + ATP + L-Methionine => Phosphate + PPi + S-Adenosyl-L-methionine + H+  (cytosol)
   Genes: 1580__SBML_DOTtSBML_DOT__peg_._2068

5. 3-Mercaptolactate:NAD+ oxidoreductase, EC 1.1.1.27
   NAD + 3-Mercaptolactate <=> NADH + H+ + Mercaptopyruvate  (cytosol)
   Genes: 1580__SBML_DOTtSBML_DOT__peg_._1883 or 1580__SBML_DOTtSBML_DOT__peg_._2500

6. S-Adenosyl-L-homocysteine hydrolase, EC 3.3.1.1
   H2O + S-Adenosyl-homocysteine <=> Homocysteine + Adenosine  (cytosol)
   Genes: 1580__SBML_DOTtSBML_DOT__peg_._1487

Subsystem: Cysteine and methionine metabolism